One subsystem of Model Exported from COBRA Toolbox (emilpaulitz/PCM), a genome-scale metabolic model of Arabidopsis thaliana: 3 reactions and 13 genes.

1. L-glutamate:ferredoxin oxidoreductase (transaminating), EC 1.4.7.1
   alpha-Ketoglutarate, 2-Oxoglutarate + Glutamine + 2 H+, proton + 2 Reduced ferredoxin -> 2 Glutamate + 2 Oxidized ferredoxin  (chloroplast)
   Genes: LOC104437859 or LOC104444178 or lcl_NC_052612.1_prot_XP_010049213.2_1936 or lcl_NC_052612.1_prot_XP_010049220.1_1937 or lcl_NC_052612.1_prot_XP_039170673.1_2851

2. Gln synthetase, EC 6.3.1.2
   Adenosine 5-triphosphate + Ammonia + Glutamate -> Adenosine 5-diphosphate + Orthophosphate + Glutamine + H+, proton  (chloroplast)
   Genes: LOC104425029 or lcl_NC_052613.1_prot_XP_039162538.1_1405 or lcl_NC_052613.1_prot_XP_039162539.1_1406 or lcl_NC_052617.1_prot_XP_010062276.1_2992 or lcl_NC_052618.1_prot_XP_010066985.1_133 or lcl_NC_052618.1_prot_XP_039172415.1_132 or lcl_NC_052621.1_prot_XP_039159360.1_1785 or lcl_NC_052622.1_prot_XP_010036983.1_3499

3. L-glutamate:NAD+ oxidoreductase (transaminating), EC 1.4.1.14
   NADH + alpha-Ketoglutarate, 2-Oxoglutarate + Glutamine + H+, proton -> NAD+ + 2 Glutamate  (chloroplast)
   Genes: lcl_NC_052612.1_prot_XP_010049213.2_1936 or lcl_NC_052612.1_prot_XP_010049220.1_1937

Subsystem: MetaCyc:Inorganic Nitrogen Assimilation